AGORA2 Escherichia coli DEC6C: Lysine metabolism
Organism: Escherichia coli DEC6C
20 reactions and 19 genes.

reaction | equation | compartment | EC | gene rule | PMID
ACCOALYS2: Lysine biosynthesis AAA pathway 2/AcetylCoA to Lysine | N2-Acetyl-L-aminoadipyl-delta-phosphate + Nicotinamide adenine dinucleotide phosphate - reduced -> N2-Acetyl-L-aminoadipate semialdehyde + Nicotinamide adenine dinucleotide phosphate + hydrogenphosphate | cytosol | - | ECDEC6C_RS20905 or WP_000799956.1 | -
CELYSOR: N2-(D-1-carboxylethyl)-L-lysine:NADP+ oxidoreductase (L-lysine-forming) | Water + Lysopine + Nicotinamide adenine dinucleotide phosphate <-> proton + L-lysine + Nicotinamide adenine dinucleotide phosphate - reduced + Pyruvate | cytosol | - | WP_001295331.1 or ECDEC6C_RS02810 | -
LYSAM: Lysine 2,3-aminomutase (EC 5.4.3.2) | L-lysine <-> (3S)-3,6-Diaminohexanoate | cytosol | 5.4.3.2 | ECDEC6C_RS24880 | -
LYSDC: lysine decarboxylase | proton + L-lysine -> 1,5-Diaminopentane + Carbon dioxide | cytosol | 4.1.1.18 | (WP_001300904.1 or WP_000978651.1) or ECDEC6C_RS24735 or ECDEC6C_RS01850 | -
DAPAT: Cadaverine aminotranferase | 1,5-Diaminopentane + 2-Oxoglutarate -> L-glutamate + Water + proton + Piperideine | cytosol | - | - | -
APTNAT: 5-aminopentanoate:2-oxoglutarate aminotransferase | 5-Aminopentanoate + 2-Oxoglutarate <-> L-glutamate + 5-Oxopentanoate | cytosol | 2.6.1.48 | - | -
SDPTA: succinyldiaminopimelate transaminase | 2-Oxoglutarate + N-Succinyl-LL-2,6-diaminoheptanedioate <-> L-glutamate + N-Succinyl-2-L-amino-6-oxoheptanedioate | cytosol | 2.6.1.17 | 868162.3.4105_8.peg | -
OXPTNDH: glutarate-semialdehyde:NAD+ oxidoreductase | Water + Nicotinamide adenine dinucleotide + 5-Oxopentanoate <-> Glutarate + 2 proton + Nicotinamide adenine dinucleotide - reduced | cytosol | 1.2.1.20 | - | -
GLCOAS: glutaryl-CoA synthetase | ATP + Coenzyme A + Glutarate -> ADP + glutaryl-CoA(5-) + hydrogenphosphate | cytosol | 6.2.1.6 | - | -
PPRDNDH: Piperideine dehydrogenase | 2 Water + Nicotinamide adenine dinucleotide + Piperideine -> 5-Aminopentanoate + proton + Nicotinamide adenine dinucleotide - reduced | cytosol | 1.5.1 | - | -
LYSR: Lysine racemase | L-lysine <-> D-lysine | cytosol | - | ECDEC6C_RS15160 or ECDEC6C_RS23150 | -
4HTHDS: 4-hydroxy-tetrahydrodipicolinate synthase | L-Aspartate 4-semialdehyde + Pyruvate <-> 4-hydroxy-tetrahydrodipicolinate + Water + proton | cytosol | - | 868162.3.3152.peg | -
4HTHDR: 4-hydroxy-tetrahydrodipicolinate reductase | 4-hydroxy-tetrahydrodipicolinate + proton + Nicotinamide adenine dinucleotide - reduced <-> Water + Nicotinamide adenine dinucleotide + 2,3,4,5-Tetrahydrodipicolinate | cytosol | - | 868162.3.5299.peg | -
L2A6OD2s: 2,3,4,5-Tetrahydrodipicolinate conversion to L-2-Amino-6-oxopimelate (spontaneous) | Water + proton + 2,3,4,5-Tetrahydrodipicolinate -> L-2-Amino-6-oxopimelate | cytosol | - | - | -
THDPS: tetrahydrodipicolinate succinylase | Water + Succinyl-CoA + 2,3,4,5-Tetrahydrodipicolinate -> Coenzyme A + N-Succinyl-2-L-amino-6-oxoheptanedioate | cytosol | 2.3.1.117 | 868162.3.350.peg | -
DAPDA: N-acetyl-L,L-diaminopimelate deacetylase | Water + N6-Acetyl-LL-2,6-diaminoheptanedioate <-> LL-2,6-Diaminoheptanedioate + Acetate | cytosol | 3.5.1.47 | 868162.3.4599_17.peg | -
DAPDC: diaminopimelate decarboxylase | meso-2,6-Diaminoheptanedioate + proton -> Carbon dioxide + L-lysine | cytosol | 4.1.1.20 | 868162.3.2820_21.peg | -
HMR_6975: HMR 6975 | S-Adenosyl-L-methionine + Peptidyl-L-lysine -> Protein N6-Methyl-L-Lysine + S-Adenosyl-L-homocysteine | cytosol | 2.1.1.43 | ECDEC6C_RS14640 | -
HMR_6976: S-Adenosyl-L-Methionine:Cytochrome-C-L-Lysine N6-Methyltransferase | Protein N6-Methyl-L-Lysine + S-Adenosyl-L-methionine -> Protein N6,N6-dimethyl-L-lysine + S-Adenosyl-L-homocysteine | cytosol | 2.1.1.43 | ECDEC6C_RS14640 | -
SDPDS: succinyl-diaminopimelate desuccinylase | Water + N-Succinyl-LL-2,6-diaminoheptanedioate -> LL-2,6-Diaminoheptanedioate + Succinate | cytosol | 3.5.1.18 | 868162.3.3145.peg | -